filtered-Reactions.tbl (DriesClose/Validation-PaRMMoSaHN): reductive monocarboxylic acid cycle
Organism: an organism or community that the file does not name
5 reactions and 5 genes.

1. propanoyl-CoA:formate C-propanoyltransferase, EC 2.3.1.54
   CoA + 2-Oxobutyrate => Formate + Propionyl-CoA  (cytosol)
   Genes: EGBHEG_18535 or EGBHEG_18545

2. Acetyl-CoA:formate C-acetyltransferase, EC 2.3.1.54
   Pyruvate + CoA => Formate + Acetyl-CoA  (cytosol)
   Genes: EGBHEG_18535 or EGBHEG_18545

3. pyruvate ferredoxin oxidoreductase, EC 1.2.7.1, 1.2.7.2
   H+ + CO2 + Acetyl-CoA + 2 Reducedferredoxin <=> Pyruvate + CoA + 2 Oxidizedferredoxin  (cytosol)
   Genes: EGBHEG_00510 or EGBHEG_09725 or EGBHEG_20805

4. PDH2, EC 1.2.7.1, 1.2.7.2
   2 H+ + Pyruvate + CoA + FMN => CO2 + Acetyl-CoA + FMNH2  (cytosol)
   Genes: EGBHEG_00510 or EGBHEG_09725 or EGBHEG_20805

5. 2-oxobutanoate:ferredoxin 2-oxidoreductase (CoA-propionylating), EC 1.2.7.1, 1.2.7.2
   CoA + 2-Oxobutyrate + 2 Oxidizedferredoxin => H+ + CO2 + Propionyl-CoA + 2 Reducedferredoxin  (cytosol)
   Genes: EGBHEG_00510 or EGBHEG_09725 or EGBHEG_20805

Genes: EGBHEG_18535, EGBHEG_18545, EGBHEG_00510, EGBHEG_09725, EGBHEG_20805